One subsystem of agita_genomic (mishakula-group/Dechloromonas_agitata_GSM), a genome-scale metabolic model of an organism or community that the file does not name: 5 reactions and 3 genes.

1. ATP:nicotinamide-nucleotide adenylyltransferase, EC 2.7.7.18
   ATP-c0 + Nicotinamide ribonucleotide-c0 <-> PPi-c0 + NAD-c0  (cytosol)
   Genes: NZ_KI912532_1_677627_676989
   KEGG R00137; MetaNetX MNXR95841

2. ATP:nicotinamide-nucleotide adenylyltransferase, EC 2.7.7.18
   ATP-c0 + Nicotinate ribonucleotide-c0 <-> PPi-c0 + Deamido-NAD-c0  (cytosol)
   Genes: NZ_KI912532_1_677627_676989
   KEGG R03005; MetaNetX MNXR101978

3. deamido-NAD+:ammonia ligase (AMP-forming), EC 6.3.5.1
   NH3-c0 + ATP-c0 + Deamido-NAD-c0 -> PPi-c0 + 2 H+-c0 + NAD-c0 + AMP-c0  (cytosol)
   Genes: NZ_KI912532_1_3297935_3296334
   KEGG R00189; MetaNetX MNXR101897

4. Nicotinate-nucleotide:pyrophosphate phosphoribosyltransferase (carboxylating), EC 2.4.2.19
   H+-c0 + PRPP-c0 + Quinolinate-c0 -> PPi-c0 + CO2-c0 + Nicotinate ribonucleotide-c0  (cytosol)
   Genes: NZ_KI912532_1_2804379_2805209
   KEGG R03348; MetaNetX MNXR101980

5. Deamido-NAD+:L-glutamine amido-ligase (AMP-forming), EC 6.3.5.1
   H2O-c0 + ATP-c0 + L-Glutamine-c0 + Deamido-NAD-c0 -> PPi-c0 + 2 H+-c0 + NAD-c0 + L-Glutamate-c0 + AMP-c0  (cytosol)
   Genes: NZ_KI912532_1_3297935_3296334
   KEGG R00257; MetaNetX MNXR97678

Genes: NZ_KI912532_1_677627_676989, NZ_KI912532_1_3297935_3296334, NZ_KI912532_1_2804379_2805209

Subsystem: NAD biosynthesis from 2-amino-3-carboxymuconate semialdehyde